Cardiolipin Biosynthesis CL(16:0/18:1(11Z)/16:0/22:5(7Z,10Z,13Z,16Z,19Z)) (SMP0068602, PW069615)

Organism: Mus musculus
Category: Metabolic

Reactions and transport:
1. NADH + Dihydroxyacetone phosphate + Hydrogen Ion => NAD + Glycerol 3-phosphate; catalysed by Glycerol-3-phosphate dehydrogenase [NAD(+)], cytoplasmic (Gpd1)
2. Palmityl-CoA + Glycerol 3-phosphate => Coenzyme A + LPA(16:0/0:0); catalysed by Glycerol-3-phosphate acyltransferase 1, mitochondrial (Gpam)
3. LPA(16:0/0:0) + cis-Vaccenoyl-CoA => Coenzyme A + PA(16:0/18:1(11Z)); catalysed by 1-acyl-sn-glycerol-3-phosphate acyltransferase epsilon (Agpat5)
4. Transport: PA(16:0/18:1(11Z)) [Mitochondrial Outer Membrane] => PA(16:0/18:1(11Z)) [Mitochondrial Inner Membrane]
5. Cytidine triphosphate + PA(16:0/18:1(11Z)) => CDP-DG(16:0/18:1(11Z)) + Pyrophosphate; catalysed by Phosphatidate cytidylyltransferase 2 (Cds2); EC 2.7.7.41
6. CDP-DG(16:0/18:1(11Z)) + Glycerol 3-phosphate => Cytidine monophosphate + PGP(16:0/18:1(11Z)); catalysed by CDP-diacylglycerol--glycerol-3-phosphate 3-phosphatidyltransferase, mitochondrial (Pgs1); EC 2.7.8.5
7. Water + PGP(16:0/18:1(11Z)) => PG(16:0/18:1(11Z)) + Phosphate; catalysed by Phosphatidylglycerophosphatase and protein-tyrosine phosphatase 1 (Ptpmt1)
8. CDP-DG(16:0/22:5(7Z,10Z,13Z,16Z,19Z)) + PG(16:0/18:1(11Z)) => Cytidine monophosphate + CL(16:0/18:1(11Z)/16:0/22:5(7Z,10Z,13Z,16Z,19Z)); catalysed by Cardiolipin synthase (CMP-forming) (Crls1)

Linked pathways:
Glycolysis via Dihydroxyacetone phosphate

Proteins:
Glycerol-3-phosphate acyltransferase 1, mitochondrial (Gpam, Q61586); Phosphatidylglycerophosphatase and protein-tyrosine phosphatase 1 (Ptpmt1, Q66GT5); CDP-diacylglycerol--glycerol-3-phosphate 3-phosphatidyltransferase, mitochondrial (Pgs1, Q8BHF7); Phosphatidate cytidylyltransferase 2 (Cds2, Q99L43); 1-acyl-sn-glycerol-3-phosphate acyltransferase epsilon (Agpat5, Q9D1E8); Cardiolipin synthase (CMP-forming) (Crls1, Q80ZM8); Glycerol-3-phosphate dehydrogenase [NAD(+)], cytoplasmic (Gpd1, P13707)

Metabolites:
CDP-DG(16:0/18:1(11Z)); CDP-DG(16:0/22:5(7Z,10Z,13Z,16Z,19Z)); CL(16:0/18:1(11Z)/16:0/22:5(7Z,10Z,13Z,16Z,19Z)); Coenzyme A; Cytidine monophosphate; Cytidine triphosphate; Dihydroxyacetone phosphate; Glycerol 3-phosphate; Hydrogen Ion; LPA(16:0/0:0); NAD; NADH; PA(16:0/18:1(11Z)); PG(16:0/18:1(11Z)); PGP(16:0/18:1(11Z)); Palmityl-CoA; Phosphate; Pyrophosphate; Water; cis-Vaccenoyl-CoA

Summary:
Cardiolipin (CL) is an important component of the inner mitochondrial membrane where it constitutes about 20% of the total lipid composition. It is essential for the optimal function of numerous enzymes that are involved in mitochondrial energy metabolism (Wikipedia). Cardiolipin biosynthesis occurs mainly in the mitochondria, but there also exists an alternative synthesis route for CDP-diacylglycerol that takes place in the endoplasmic reticulum. This second route may supplement this pathway. All membrane-localized enzymes are coloured dark green in the image. First, dihydroxyacetone phosphate (or glycerone phosphate) from glycolysis is used by the cytosolic enzyme glycerol-3-phosphate dehydrogenase [NAD(+)] to synthesize sn-glycerol 3-phosphate. Second, the mitochondrial outer membrane enzyme glycerol-3-phosphate acyltransferase esterifies an acyl-group to the sn-1 position of sn-glycerol 3-phosphate to form 1-acyl-sn-glycerol 3-phosphate (lysophosphatidic acid or LPA). Third, the enzyme 1-acyl-sn-glycerol-3-phosphate acyltransferase converts LPA into phosphatidic acid (PA or 1,2-diacyl-sn-glycerol 3-phosphate) by esterifying an acyl-group to the sn-2 position of the glycerol backbone. PA is then transferred to the inner mitochondrial membrane to continue cardiolipin synthesis. Fourth, magnesium-dependent phosphatidate cytidylyltransferase catalyzes the conversion of PA into CDP-diacylglycerol. Fifth, CDP-diacylglycerol--glycerol-3-phosphate 3-phosphatidyltransferase synthesizes phosphatidylglycerophosphate (PGP). Sixth, phosphatidylglycerophosphatase and protein-tyrosine phosphatase dephosphorylates PGP to form phosphatidylglycerol (PG). Last, cardiolipin synthase catalyzes the synthesis of cardiolipin by transferring a phosphatidyl group from a second CDP-diacylglycerol to PG. It requires a divalent metal cation cofactor.